Pathway: Biosynthesis of nucleotide sugars - Megalopta genalis
KEGG pathway mgen01250
Organism: Megalopta genalis (Eukaryotes > Animals > Insects > Hymenoptera)
Genes are placed on KEGG's reference pathway by orthology. The organism may not use every step.
Class: Pathway map

UDP-GlcNAc biosynthesis, eukaryotes, Fru-6P => UDP-GlcNAc (module M00892, complete in this genome):
(1) D-Fructose 6-phosphate => D-Glucosamine 6-phosphate. L-Glutamine + D-Fructose 6-phosphate <=> L-Glutamate + D-Glucosamine 6-phosphate (R00768, EC 2.6.1.16). Catalysed by glutamine---fructose-6-phosphate transaminase (isomerizing): Gfat2 (117226510).
(2) D-Glucosamine 6-phosphate => N-Acetyl-D-glucosamine 6-phosphate. Acetyl-CoA + D-Glucosamine 6-phosphate <=> CoA + N-Acetyl-D-glucosamine 6-phosphate (R02058, EC 2.3.1.4). Catalysed by glucosamine-phosphate N-acetyltransferase: Gnpnat (117221359).
(3) N-Acetyl-D-glucosamine 6-phosphate <=> N-Acetyl-alpha-D-glucosamine 1-phosphate (R08193, EC 5.4.2.3). Catalysed by phosphoacetylglucosamine mutase: nst (117219424).
(4) N-Acetyl-alpha-D-glucosamine 1-phosphate => UDP-N-acetyl-alpha-D-glucosamine. UTP + N-Acetyl-alpha-D-glucosamine 1-phosphate <=> Diphosphate + UDP-N-acetyl-alpha-D-glucosamine (R00416, EC 2.7.7.23). Catalysed by UDP-N-acetylglucosamine/UDP-N-acetylgalactosamine diphosphorylase: mmy (117229753).

UDP-Glc biosynthesis, Glc => UDP-Glc (module M00549, complete in this genome):
(1) alpha-D-Glucose => alpha-D-Glucose 6-phosphate. ATP + alpha-D-Glucose <=> ADP + alpha-D-Glucose 6-phosphate (R01786, EC 2.7.1.1). Catalysed by hexokinase: Hex-A (117218242), 117226272.
(2) alpha-D-Glucose 6-phosphate => D-Glucose 1-phosphate. D-Glucose 1-phosphate <=> alpha-D-Glucose 6-phosphate (R00959, EC 5.4.2.2). Catalysed by phosphoglucomutase: Pgm1 (117219732); phosphoglucomutase / phosphopentomutase: Pgm2a (117221728).
(3) D-Glucose 1-phosphate => UDP-glucose. UTP + D-Glucose 1-phosphate <=> Diphosphate + UDP-glucose (R00289, EC 2.7.7.9). Catalysed by UTP--glucose-1-phosphate uridylyltransferase: UGP (117221086).

GDP-Man biosynthesis, Man => GDP-Man (module M01015, complete in this genome):
(1) D-Mannose => D-Mannose 6-phosphate. ATP + D-Mannose <=> ADP + D-Mannose 6-phosphate (R01326, EC 2.7.1.1). Catalysed by hexokinase: Hex-A, 117226272.
(2) D-Mannose 6-phosphate <=> D-Mannose 1-phosphate (R01818, EC 5.4.2.8). Catalysed by phosphomannomutase: Pmm2 (117225660).
(3) D-Mannose 1-phosphate => GDP-mannose. GTP + D-Mannose 1-phosphate <=> Diphosphate + GDP-mannose (R00885, EC 2.7.7.13). Catalysed by mannose-1-phosphate guanylyltransferase: Gmppa (117226332), 117226335, Gmppb (117229707).

UDP-Gal biosynthesis, Gal => UDP-Gal (module M00554, complete in this genome):
(1) alpha-D-Galactose => alpha-D-Galactose 1-phosphate. ATP + alpha-D-Galactose <=> ADP + alpha-D-Galactose 1-phosphate (R01092, EC 2.7.1.6). Catalysed by galactokinase: 117222811.
(2) alpha-D-Galactose 1-phosphate => UDP-alpha-D-galactose. UDP-glucose + alpha-D-Galactose 1-phosphate <=> D-Glucose 1-phosphate + UDP-alpha-D-galactose (R00955, EC 2.7.7.12). Catalysed by UDPglucose--hexose-1-phosphate uridylyltransferase: Galt (117219853).

GDP-L-Fuc biosynthesis, GDP-Man => GDP-L-Fuc (module M01016, complete in this genome):
(1) GDP-mannose => GDP-4-dehydro-6-deoxy-D-mannose. GDP-mannose <=> GDP-4-dehydro-6-deoxy-D-mannose + H2O (R00888, EC 4.2.1.47). Catalysed by GDPmannose 4,6-dehydratase: Gmd (117228708).
(2) GDP-4-dehydro-6-deoxy-D-mannose => GDP-L-fucose. GDP-L-fucose + NADP+ <=> GDP-4-dehydro-6-deoxy-D-mannose + NADPH + H+ (R05692, EC 1.1.1.271). Catalysed by GDP-L-fucose synthase: Gmer (117225676).

UDP-Xyl/L-Ara biosynthesis, UDP-Glc => UDP-Xyl => UDP-L-Ala (module M00997, partly present):
(1) UDP-glucose => UDP-glucuronate. UDP-glucose + H2O + 2 NAD+ <=> UDP-glucuronate + 2 NADH + 2 H+ (R00286, EC 1.1.1.22). Catalysed by UDPglucose 6-dehydrogenase: sgl (117221885).
(2) UDP-glucuronate => UDP-D-xylose. UDP-glucuronate <=> UDP-D-xylose + CO2 (R01384, EC 4.1.1.35). Catalysed by UDP-glucuronate decarboxylase: Uxs (117219923).
(3) UDP-D-xylose <=> UDP-L-arabinose. Reaction R01473. No gene is listed for this step.

Further reactions:
N-Acetylneuraminate 9-phosphate => N-Acetylneuraminate. N-Acetylneuraminate 9-phosphate + H2O <=> N-Acetylneuraminate + Orthophosphate (R01805, EC 3.1.3.29). Catalysed by N-acylneuraminate-9-phosphatase: 117219206.
D-Fructose 6-phosphate <=> D-Mannose 6-phosphate. D-Mannose 6-phosphate <=> D-Fructose 6-phosphate (R00772, EC 5.3.1.8). Catalysed by mannose-6-phosphate isomerase: Mpi (117217407).
N-Acetyl-alpha-D-galactosamine 1-phosphate => UDP-N-acetyl-D-galactosamine. UTP + N-Acetyl-alpha-D-galactosamine 1-phosphate <=> Diphosphate + UDP-N-acetyl-D-galactosamine (R10183, EC 2.7.7.83). Catalysed by UDP-N-acetylglucosamine/UDP-N-acetylgalactosamine diphosphorylase: mmy.
myo-Inositol => D-Glucuronate. myo-Inositol + Oxygen <=> D-Glucuronate + H2O (R01184, EC 1.13.99.1). Catalysed by inositol oxygenase: Miox (117225008).
N-Acetyl-D-glucosamine => N-Acetyl-D-glucosamine 6-phosphate. ATP + N-Acetyl-D-glucosamine <=> ADP + N-Acetyl-D-glucosamine 6-phosphate (R01201, EC 2.7.1.59). Catalysed by N-acetylglucosamine kinase: Nagk (117219724).
UDP-glucose <=> UDP-alpha-D-galactose (R00291, EC 5.1.3.2). Catalysed by UDP-glucose 4-epimerase: 117219928, Gale (117220842).
alpha-D-Glucose 6-phosphate <=> D-Fructose 6-phosphate (R13199, EC 5.3.1.9). Catalysed by glucose-6-phosphate isomerase: Pgi (117218373).
D-Fructose => D-Fructose 6-phosphate. ATP + D-Fructose <=> ADP + D-Fructose 6-phosphate (R00760, EC 2.7.1.1). Catalysed by hexokinase: Hex-A, 117226272.
D-Glucosamine => D-Glucosamine 6-phosphate. ATP + D-Glucosamine <=> ADP + D-Glucosamine 6-phosphate (R01961, EC 2.7.1.1). Catalysed by hexokinase: Hex-A, 117226272.
N-Acetyl-D-galactosamine => N-Acetyl-alpha-D-galactosamine 1-phosphate. N-Acetyl-D-galactosamine + ATP <=> N-Acetyl-alpha-D-galactosamine 1-phosphate + ADP (R08967, EC 2.7.1.157). Catalysed by N-acetylgalactosamine kinase: Galk (117221445).

Modules complete in this genome:
UDP-Glc biosynthesis, Glc => UDP-Glc (M00549)
UDP-Gal biosynthesis, Gal => UDP-Gal (M00554)
UDP-GlcNAc biosynthesis, eukaryotes, Fru-6P => UDP-GlcNAc (M00892)
GDP-L-Fuc biosynthesis, GDP-Man => GDP-L-Fuc (M01016)
UDP-GlcNAc biosynthesis, GlcNAc => UDP-GlcNAc (M01003)
GDP-Man biosynthesis, Man => GDP-Man (M01015)
GDP-Man biosynthesis, Fru-6P => GDP-Man (M01000)
